One subsystem of blankName (saracardoso/Metabolic_Models), a genome-scale metabolic model of Homo sapiens: 4034 reactions and 586 genes (part 9 of 20).

reaction | equation | compartment | EC | gene rule | PMID
MAR00015 | NEFA blood pool in -> 0.0048 (10Z)-heptadecenoic acid + 0.0016 (11Z,14Z)-eicosadienoic acid + 0.0016 (11Z,14Z,17Z)-eicosatrienoic acid + 0.0001 (13Z)-eicosenoic acid + 0.0001 (13Z)-octadecenoic acid + 0.0001 (13Z,16Z)-docosadienoic acid + 0.0001 (4Z,7Z,10Z,13Z,16Z)-DPA + 0.0001 (6Z,9Z)-octadecadienoic acid + 0.0001 (6Z,9Z,12Z,15Z,18Z)-TPA + 0.0001 (6Z,9Z,12Z,15Z,18Z,21Z)-THA + 0.0001 (7Z)-octadecenoic acid + 0.0001 (7Z)-tetradecenoic acid + 0.0001 (9E)-tetradecenoic acid + 0.0001 (9Z,12Z,15Z,18Z)-TTA + 0.0001 (9Z,12Z,15Z,18Z,21Z)-TPA + 0.0001 10,13,16,19-docosatetraenoic acid + 0.0001 10,13,16-docosatriynoic acid + 0.0001 12,15,18,21-tetracosatetraenoic acid + 0.0001 13,16,19-docosatrienoic acid + 0.0001 7-palmitoleic acid + 0.0001 8,11-eicosadienoic acid + 0.0001 9-eicosenoic acid + 0.0001 9-heptadecylenic acid + 0.0017 adrenic acid + 0.0137 arachidonate + 0.0007 behenic acid + 0.0005 cerotic acid + 0.0001 cis-cetoleic acid + 0.0002 cis-erucic acid + 0.0001 cis-gondoic acid + 0.0001 cis-vaccenic acid + 0.0046 DHA + 0.0025 dihomo-gamma-linolenate + 0.0019 DPA + 0.0011 eicosanoate + 0.0001 elaidate + 0.002 EPA + 0.0048 gamma-linolenate + 0.0001 henicosanoic acid + 0.0034 lauric acid + 0.0012 lignocerate + 0.071 linoleate + 0.0005 linolenate + 0.0056 margaric acid + 0.0005 mead acid + 0.0283 myristic acid + 0.0003 nervonic acid + 0.0001 nonadecylic acid + 0.3746 oleate + 0.0001 omega-3-arachidonic acid + 0.2949 palmitate + 0.0686 palmitolate + 0.003 pentadecylic acid + 0.0001 physeteric acid + 0.1031 stearate + 0.0001 stearidonic acid + 0.0002 tricosanoic acid + 0.0001 tridecylic acid + 0.0001 ximenic acid | extracellular | - | - | - Closed in the default model.
MAR00240 | (10Z)-heptadecenoic acid [extracellular] -> (10Z)-heptadecenoic acid [cytosol] | several | - | SLC27A6 or FABP3 or SLC27A1 or CD36 or SLC27A3 or FABP2 or FABP1 or FABP7 or FABP5 or SLC27A4 or FABP6 or FABP4 or FABP12 or FABP9 | - Closed in the default model.
MAR00243 | (10Z)-heptadecenoic acid [cytosol] + ATP [cytosol] + H2O [cytosol] -> (10Z)-heptadecenoic acid [extracellular] + ADP [cytosol] + H+ [cytosol] + Pi [cytosol] | several | - | ABCA1 | -
MAR00428 | (11Z,14Z)-eicosadienoic acid [extracellular] -> (11Z,14Z)-eicosadienoic acid [cytosol] | several | - | SLC27A6 or FABP3 or SLC27A1 or CD36 or SLC27A3 or FABP2 or FABP1 or FABP7 or FABP5 or SLC27A4 or FABP6 or FABP4 or FABP12 or FABP9 | -
MAR00431 | (11Z,14Z)-eicosadienoic acid [cytosol] + ATP [cytosol] + H2O [cytosol] -> (11Z,14Z)-eicosadienoic acid [extracellular] + ADP [cytosol] + H+ [cytosol] + Pi [cytosol] | several | - | ABCA1 | -
MAR00380 | (11Z,14Z,17Z)-eicosatrienoic acid [extracellular] -> (11Z,14Z,17Z)-eicosatrienoic acid [cytosol] | several | - | SLC27A6 or FABP3 or SLC27A1 or CD36 or SLC27A3 or FABP2 or FABP1 or FABP7 or FABP5 or SLC27A4 or FABP6 or FABP4 or FABP12 or FABP9 | -
MAR00383 | (11Z,14Z,17Z)-eicosatrienoic acid [cytosol] + ATP [cytosol] + H2O [cytosol] -> (11Z,14Z,17Z)-eicosatrienoic acid [extracellular] + ADP [cytosol] + H+ [cytosol] + Pi [cytosol] | several | - | ABCA1 | -
MAR00288 | (13Z)-eicosenoic acid [extracellular] -> (13Z)-eicosenoic acid [cytosol] | several | - | SLC27A6 or FABP3 or SLC27A1 or CD36 or SLC27A3 or FABP2 or FABP1 or FABP7 or FABP5 or SLC27A4 or FABP6 or FABP4 or FABP12 or FABP9 | -
MAR00291 | (13Z)-eicosenoic acid [cytosol] + ATP [cytosol] + H2O [cytosol] -> (13Z)-eicosenoic acid [extracellular] + ADP [cytosol] + H+ [cytosol] + Pi [cytosol] | several | - | ABCA1 | -
MAR00254 | (13Z)-octadecenoic acid [extracellular] -> (13Z)-octadecenoic acid [cytosol] | several | - | SLC27A6 or FABP3 or SLC27A1 or CD36 or SLC27A3 or FABP2 or FABP1 or FABP7 or FABP5 or SLC27A4 or FABP6 or FABP4 or FABP12 or FABP9 | - Closed in the default model.
MAR00257 | (13Z)-octadecenoic acid [cytosol] + ATP [cytosol] + H2O [cytosol] -> (13Z)-octadecenoic acid [extracellular] + ADP [cytosol] + H+ [cytosol] + Pi [cytosol] | several | - | ABCA1 | -
MAR00432 | (13Z,16Z)-docosadienoic acid [extracellular] -> (13Z,16Z)-docosadienoic acid [cytosol] | several | - | SLC27A6 or FABP3 or SLC27A1 or CD36 or SLC27A3 or FABP2 or FABP1 or FABP7 or FABP5 or SLC27A4 or FABP6 or FABP4 or FABP12 or FABP9 | -
MAR00435 | (13Z,16Z)-docosadienoic acid [cytosol] + ATP [cytosol] + H2O [cytosol] -> (13Z,16Z)-docosadienoic acid [extracellular] + ADP [cytosol] + H+ [cytosol] + Pi [cytosol] | several | - | ABCA1 | -
MAR00424 | (4Z,7Z,10Z,13Z,16Z)-DPA [extracellular] -> (4Z,7Z,10Z,13Z,16Z)-DPA [cytosol] | several | - | SLC27A6 or FABP3 or SLC27A1 or CD36 or SLC27A3 or FABP2 or FABP1 or FABP7 or FABP5 or SLC27A4 or FABP6 or FABP4 or FABP12 or FABP9 | -
MAR00427 | (4Z,7Z,10Z,13Z,16Z)-DPA [cytosol] + ATP [cytosol] + H2O [cytosol] -> (4Z,7Z,10Z,13Z,16Z)-DPA [extracellular] + ADP [cytosol] + H+ [cytosol] + Pi [cytosol] | several | - | ABCA1 | -
MAR00274 | (6Z,9Z)-octadecadienoic acid [extracellular] -> (6Z,9Z)-octadecadienoic acid [cytosol] | several | - | SLC27A6 or FABP3 or SLC27A1 or CD36 or SLC27A3 or FABP2 or FABP1 or FABP7 or FABP5 or SLC27A4 or FABP6 or FABP4 or FABP12 or FABP9 | - Closed in the default model.
MAR00277 | (6Z,9Z)-octadecadienoic acid [cytosol] + ATP [cytosol] + H2O [cytosol] -> (6Z,9Z)-octadecadienoic acid [extracellular] + ADP [cytosol] + H+ [cytosol] + Pi [cytosol] | several | - | ABCA1 | -
MAR00420 | (6Z,9Z,12Z,15Z,18Z)-TPA [extracellular] -> (6Z,9Z,12Z,15Z,18Z)-TPA [cytosol] | several | - | SLC27A6 or FABP3 or SLC27A1 or CD36 or SLC27A3 or FABP2 or FABP1 or FABP7 or FABP5 or SLC27A4 or FABP6 or FABP4 or FABP12 or FABP9 | -
MAR00423 | (6Z,9Z,12Z,15Z,18Z)-TPA [cytosol] + ATP [cytosol] + H2O [cytosol] -> (6Z,9Z,12Z,15Z,18Z)-TPA [extracellular] + ADP [cytosol] + H+ [cytosol] + Pi [cytosol] | several | - | ABCA1 | -
MAR00372 | (6Z,9Z,12Z,15Z,18Z,21Z)-THA [extracellular] -> (6Z,9Z,12Z,15Z,18Z,21Z)-THA [cytosol] | several | - | SLC27A6 or FABP3 or SLC27A1 or CD36 or SLC27A3 or FABP2 or FABP1 or FABP7 or FABP5 or SLC27A4 or FABP6 or FABP4 or FABP12 or FABP9 | -
MAR00375 | (6Z,9Z,12Z,15Z,18Z,21Z)-THA [cytosol] + ATP [cytosol] + H2O [cytosol] -> (6Z,9Z,12Z,15Z,18Z,21Z)-THA [extracellular] + ADP [cytosol] + H+ [cytosol] + Pi [cytosol] | several | - | ABCA1 | -
MAR00270 | (7Z)-octadecenoic acid [extracellular] -> (7Z)-octadecenoic acid [cytosol] | several | - | SLC27A6 or FABP3 or SLC27A1 or CD36 or SLC27A3 or FABP2 or FABP1 or FABP7 or FABP5 or SLC27A4 or FABP6 or FABP4 or FABP12 or FABP9 | - Closed in the default model.
MAR00273 | (7Z)-octadecenoic acid [cytosol] + ATP [cytosol] + H2O [cytosol] -> (7Z)-octadecenoic acid [extracellular] + ADP [cytosol] + H+ [cytosol] + Pi [cytosol] | several | - | ABCA1 | -
MAR00203 | (7Z)-tetradecenoic acid [extracellular] -> (7Z)-tetradecenoic acid [cytosol] | several | - | SLC27A6 or FABP3 or SLC27A1 or CD36 or SLC27A3 or FABP2 or FABP1 or FABP7 or FABP5 or SLC27A4 or FABP6 or FABP4 or FABP12 or FABP9 | - Closed in the default model.
MAR00207 | (7Z)-tetradecenoic acid [cytosol] + ATP [cytosol] + H2O [cytosol] -> (7Z)-tetradecenoic acid [extracellular] + ADP [cytosol] + H+ [cytosol] + Pi [cytosol] | several | - | ABCA1 | -
MAR00199 | (9E)-tetradecenoic acid [extracellular] -> (9E)-tetradecenoic acid [cytosol] | several | - | SLC27A6 or FABP3 or SLC27A1 or CD36 or SLC27A3 or FABP2 or FABP1 or FABP7 or FABP5 or SLC27A4 or FABP6 or FABP4 or FABP12 or FABP9 | - Closed in the default model.
MAR00202 | (9E)-tetradecenoic acid [cytosol] + ATP [cytosol] + H2O [cytosol] -> (9E)-tetradecenoic acid [extracellular] + ADP [cytosol] + H+ [cytosol] + Pi [cytosol] | several | - | ABCA1 | -
MAR00416 | (9Z,12Z,15Z,18Z)-TTA [extracellular] -> (9Z,12Z,15Z,18Z)-TTA [cytosol] | several | - | SLC27A6 or FABP3 or SLC27A1 or CD36 or SLC27A3 or FABP2 or FABP1 or FABP7 or FABP5 or SLC27A4 or FABP6 or FABP4 or FABP12 or FABP9 | -
MAR00419 | (9Z,12Z,15Z,18Z)-TTA [cytosol] + ATP [cytosol] + H2O [cytosol] -> (9Z,12Z,15Z,18Z)-TTA [extracellular] + ADP [cytosol] + H+ [cytosol] + Pi [cytosol] | several | - | ABCA1 | -
MAR00368 | (9Z,12Z,15Z,18Z,21Z)-TPA [extracellular] -> (9Z,12Z,15Z,18Z,21Z)-TPA [cytosol] | several | - | SLC27A6 or FABP3 or SLC27A1 or CD36 or SLC27A3 or FABP2 or FABP1 or FABP7 or FABP5 or SLC27A4 or FABP6 or FABP4 or FABP12 or FABP9 | -
MAR00371 | (9Z,12Z,15Z,18Z,21Z)-TPA [cytosol] + ATP [cytosol] + H2O [cytosol] -> (9Z,12Z,15Z,18Z,21Z)-TPA [extracellular] + ADP [cytosol] + H+ [cytosol] + Pi [cytosol] | several | - | ABCA1 | -
MAR00388 | 10,13,16,19-docosatetraenoic acid [extracellular] -> 10,13,16,19-docosatetraenoic acid [cytosol] | several | - | SLC27A6 or FABP3 or SLC27A1 or CD36 or SLC27A3 or FABP2 or FABP1 or FABP7 or FABP5 or SLC27A4 or FABP6 or FABP4 or FABP12 or FABP9 | -
MAR00391 | 10,13,16,19-docosatetraenoic acid [cytosol] + ATP [cytosol] + H2O [cytosol] -> 10,13,16,19-docosatetraenoic acid [extracellular] + ADP [cytosol] + H+ [cytosol] + Pi [cytosol] | several | - | ABCA1 | -
MAR00436 | 10,13,16-docosatriynoic acid [extracellular] -> 10,13,16-docosatriynoic acid [cytosol] | several | - | SLC27A6 or FABP3 or SLC27A1 or CD36 or SLC27A3 or FABP2 or FABP1 or FABP7 or FABP5 or SLC27A4 or FABP6 or FABP4 or FABP12 or FABP9 | -
MAR00439 | 10,13,16-docosatriynoic acid [cytosol] + ATP [cytosol] + H2O [cytosol] -> 10,13,16-docosatriynoic acid [extracellular] + ADP [cytosol] + H+ [cytosol] + Pi [cytosol] | several | - | ABCA1 | -
MAR00392 | 12,15,18,21-tetracosatetraenoic acid [extracellular] -> 12,15,18,21-tetracosatetraenoic acid [cytosol] | several | - | SLC27A6 or FABP3 or SLC27A1 or CD36 or SLC27A3 or FABP2 or FABP1 or FABP7 or FABP5 or SLC27A4 or FABP6 or FABP4 or FABP12 or FABP9 | -
MAR00395 | 12,15,18,21-tetracosatetraenoic acid [cytosol] + ATP [cytosol] + H2O [cytosol] -> 12,15,18,21-tetracosatetraenoic acid [extracellular] + ADP [cytosol] + H+ [cytosol] + Pi [cytosol] | several | - | ABCA1 | -
MAR00384 | 13,16,19-docosatrienoic acid [extracellular] -> 13,16,19-docosatrienoic acid [cytosol] | several | - | SLC27A6 or FABP3 or SLC27A1 or CD36 or SLC27A3 or FABP2 or FABP1 or FABP7 or FABP5 or SLC27A4 or FABP6 or FABP4 or FABP12 or FABP9 | -
MAR00387 | 13,16,19-docosatrienoic acid [cytosol] + ATP [cytosol] + H2O [cytosol] -> 13,16,19-docosatrienoic acid [extracellular] + ADP [cytosol] + H+ [cytosol] + Pi [cytosol] | several | - | ABCA1 | -
MAR00232 | 7-palmitoleic acid [extracellular] -> 7-palmitoleic acid [cytosol] | several | - | SLC27A6 or FABP3 or SLC27A1 or CD36 or SLC27A3 or FABP2 or FABP1 or FABP7 or FABP5 or SLC27A4 or FABP6 or FABP4 or FABP12 or FABP9 | - Closed in the default model.
MAR00235 | 7-palmitoleic acid [cytosol] + ATP [cytosol] + H2O [cytosol] -> 7-palmitoleic acid [extracellular] + ADP [cytosol] + H+ [cytosol] + Pi [cytosol] | several | - | ABCA1 | -
MAR00300 | 8,11-eicosadienoic acid [extracellular] -> 8,11-eicosadienoic acid [cytosol] | several | - | SLC27A6 or FABP3 or SLC27A1 or CD36 or SLC27A3 or FABP2 or FABP1 or FABP7 or FABP5 or SLC27A4 or FABP6 or FABP4 or FABP12 or FABP9 | -
MAR00303 | 8,11-eicosadienoic acid [cytosol] + ATP [cytosol] + H2O [cytosol] -> 8,11-eicosadienoic acid [extracellular] + ADP [cytosol] + H+ [cytosol] + Pi [cytosol] | several | - | ABCA1 | -
MAR00296 | 9-eicosenoic acid [extracellular] -> 9-eicosenoic acid [cytosol] | several | - | SLC27A6 or FABP3 or SLC27A1 or CD36 or SLC27A3 or FABP2 or FABP1 or FABP7 or FABP5 or SLC27A4 or FABP6 or FABP4 or FABP12 or FABP9 | -
MAR00299 | 9-eicosenoic acid [cytosol] + ATP [cytosol] + H2O [cytosol] -> 9-eicosenoic acid [extracellular] + ADP [cytosol] + H+ [cytosol] + Pi [cytosol] | several | - | ABCA1 | -
MAR00244 | 9-heptadecylenic acid [extracellular] -> 9-heptadecylenic acid [cytosol] | several | - | SLC27A6 or FABP3 or SLC27A1 or CD36 or SLC27A3 or FABP2 or FABP1 or FABP7 or FABP5 or SLC27A4 or FABP6 or FABP4 or FABP12 or FABP9 | -
MAR00247 | 9-heptadecylenic acid [cytosol] + ATP [cytosol] + H2O [cytosol] -> 9-heptadecylenic acid [extracellular] + ADP [cytosol] + H+ [cytosol] + Pi [cytosol] | several | - | ABCA1 | -
MAR00412 | adrenic acid [extracellular] -> adrenic acid [cytosol] | several | - | SLC27A6 or FABP3 or SLC27A1 or CD36 or SLC27A3 or FABP2 or FABP1 or FABP7 or FABP5 or SLC27A4 or FABP6 or FABP4 or FABP12 or FABP9 | - Closed in the default model.
MAR00415 | adrenic acid [cytosol] + ATP [cytosol] + H2O [cytosol] -> ADP [cytosol] + adrenic acid [extracellular] + H+ [cytosol] + Pi [cytosol] | several | - | ABCA1 | -
MAR08944 | adrenic acid [extracellular] + Na+ [extracellular] -> adrenic acid [cytosol] + Na+ [cytosol] | several | 6.2.1.- | SLC27A6 or SLC27A1 or SLC27A3 or SLC27A4 | - Closed in the default model.
MAR00312 | behenic acid [extracellular] -> behenic acid [cytosol] | several | - | SLC27A6 or FABP3 or SLC27A1 or CD36 or SLC27A3 or FABP2 or FABP1 or FABP7 or FABP5 or SLC27A4 or FABP6 or FABP4 or FABP12 or FABP9 | -
MAR00317 | ATP [cytosol] + behenic acid [cytosol] + H2O [cytosol] -> ADP [cytosol] + behenic acid [extracellular] + H+ [cytosol] + Pi [cytosol] | several | - | ABCA1 | -
MAR00340 | cerotic acid [extracellular] -> cerotic acid [cytosol] | several | - | SLC27A6 or FABP3 or SLC27A1 or CD36 or SLC27A3 or FABP2 or FABP1 or FABP7 or FABP5 or SLC27A4 or FABP6 or FABP4 or FABP12 or FABP9 | -
MAR00343 | ATP [cytosol] + cerotic acid [cytosol] + H2O [cytosol] -> ADP [cytosol] + cerotic acid [extracellular] + H+ [cytosol] + Pi [cytosol] | several | - | ABCA1 | -
MAR00322 | cis-cetoleic acid [extracellular] -> cis-cetoleic acid [cytosol] | several | - | SLC27A6 or FABP3 or SLC27A1 or CD36 or SLC27A3 or FABP2 or FABP1 or FABP7 or FABP5 or SLC27A4 or FABP6 or FABP4 or FABP12 or FABP9 | -
MAR00325 | ATP [cytosol] + cis-cetoleic acid [cytosol] + H2O [cytosol] -> ADP [cytosol] + cis-cetoleic acid [extracellular] + H+ [cytosol] + Pi [cytosol] | several | - | ABCA1 | -
MAR00318 | cis-erucic acid [extracellular] -> cis-erucic acid [cytosol] | several | - | SLC27A6 or FABP3 or SLC27A1 or CD36 or SLC27A3 or FABP2 or FABP1 or FABP7 or FABP5 or SLC27A4 or FABP6 or FABP4 or FABP12 or FABP9 | -
MAR00321 | ATP [cytosol] + cis-erucic acid [cytosol] + H2O [cytosol] -> ADP [cytosol] + cis-erucic acid [extracellular] + H+ [cytosol] + Pi [cytosol] | several | - | ABCA1 | -
MAR00292 | cis-gondoic acid [extracellular] -> cis-gondoic acid [cytosol] | several | - | SLC27A6 or FABP3 or SLC27A1 or CD36 or SLC27A3 or FABP2 or FABP1 or FABP7 or FABP5 or SLC27A4 or FABP6 or FABP4 or FABP12 or FABP9 | -
MAR00295 | ATP [cytosol] + cis-gondoic acid [cytosol] + H2O [cytosol] -> ADP [cytosol] + cis-gondoic acid [extracellular] + H+ [cytosol] + Pi [cytosol] | several | - | ABCA1 | -
Transport of 11-Cis-Eicosenoate, Active | ATP [cytosol] + cis-gondoic acid [extracellular] + H2O [cytosol] -> ADP [cytosol] + cis-gondoic acid [cytosol] + H+ [cytosol] + Pi [cytosol] | several | - | SLC27A5 or SLC27A6 or SLC27A1 or SLC27A2 or SLC27A3 or SLC27A4 | 16868315, 17901542, 16357361, 17495600 Closed in the default model.
MAR00258 | cis-vaccenic acid [extracellular] -> cis-vaccenic acid [cytosol] | several | - | SLC27A6 or FABP3 or SLC27A1 or CD36 or SLC27A3 or FABP2 or FABP1 or FABP7 or FABP5 or SLC27A4 or FABP6 or FABP4 or FABP12 or FABP9 | - Closed in the default model.
MAR00261 | ATP [cytosol] + cis-vaccenic acid [cytosol] + H2O [cytosol] -> ADP [cytosol] + cis-vaccenic acid [extracellular] + H+ [cytosol] + Pi [cytosol] | several | - | ABCA1 | -
MAR00376 | DHA [extracellular] -> DHA [cytosol] | several | - | SLC27A6 or FABP3 or SLC27A1 or CD36 or SLC27A3 or FABP2 or FABP1 or FABP7 or FABP5 or SLC27A4 or FABP6 or FABP4 or FABP12 or FABP9 | - Closed in the default model.
MAR00379 | ATP [cytosol] + DHA [cytosol] + H2O [cytosol] -> ADP [cytosol] + DHA [extracellular] + H+ [cytosol] + Pi [cytosol] | several | - | ABCA1 | -
MAR08945 | DHA [extracellular] + Na+ [extracellular] -> DHA [cytosol] + Na+ [cytosol] | several | 6.2.1.- | SLC27A6 or SLC27A1 or SLC27A3 or SLC27A4 | - Closed in the default model.
MAR00364 | DPA [extracellular] -> DPA [cytosol] | several | - | SLC27A6 or FABP3 or SLC27A1 or CD36 or SLC27A3 or FABP2 or FABP1 or FABP7 or FABP5 or SLC27A4 or FABP6 or FABP4 or FABP12 or FABP9 | -
MAR00367 | ATP [cytosol] + DPA [cytosol] + H2O [cytosol] -> ADP [cytosol] + DPA [extracellular] + H+ [cytosol] + Pi [cytosol] | several | - | ABCA1 | -
MAR00282 | eicosanoate [extracellular] -> eicosanoate [cytosol] | several | - | SLC27A6 or FABP3 or SLC27A1 or CD36 or SLC27A3 or FABP2 or FABP1 or FABP7 or FABP5 or SLC27A4 or FABP6 or FABP4 or FABP12 or FABP9 | - Closed in the default model.
MAR00287 | ATP [cytosol] + eicosanoate [cytosol] + H2O [cytosol] -> ADP [cytosol] + eicosanoate [extracellular] + H+ [cytosol] + Pi [cytosol] | several | - | ABCA1 | -
MAR08942 | eicosanoate [extracellular] + Na+ [extracellular] -> eicosanoate [cytosol] + Na+ [cytosol] | several | 6.2.1.- | SLC27A6 or SLC27A1 or SLC27A3 or SLC27A4 | - Closed in the default model.
Uptake of Arachidate | ATP [cytosol] + CoA [cytosol] + eicosanoate [extracellular] -> AMP [cytosol] + eicosanoyl-CoA [cytosol] + PPi [cytosol] | several | - | - | 10518211, 20086080, 12856180, 26635907
Fatty Acid Intracellular Transport | eicosanoyl-CoA [cytosol] <-> eicosanoyl-CoA [peroxisome] | several | - | - | -
MAR00266 | elaidate [extracellular] -> elaidate [cytosol] | several | - | SLC27A6 or FABP3 or SLC27A1 or CD36 or SLC27A3 or FABP2 or FABP1 or FABP7 or FABP5 or SLC27A4 or FABP6 or FABP4 or FABP12 or FABP9 | 12856180, 12883891, 11023036, 1554704, 18021224, 4553030, 793184, 8725559, 8781017, 12739169 Closed in the default model.
MAR00269 | ATP [cytosol] + elaidate [cytosol] + H2O [cytosol] -> ADP [cytosol] + elaidate [extracellular] + H+ [cytosol] + Pi [cytosol] | several | - | ABCA1 | 16858612
MAR00360 | EPA [extracellular] -> EPA [cytosol] | several | - | SLC27A6 or FABP3 or SLC27A1 or CD36 or SLC27A3 or FABP2 or FABP1 or FABP7 or FABP5 or SLC27A4 or FABP6 or FABP4 or FABP12 or FABP9 | -
MAR00363 | ATP [cytosol] + EPA [cytosol] + H2O [cytosol] -> ADP [cytosol] + EPA [extracellular] + H+ [cytosol] + Pi [cytosol] | several | - | ABCA1 | -
MAR02575 | EPA [cytosol] <-> EPA [peroxisome] | several | - | - | -
MAR02564 | EPA [cytosol] <-> EPA [nucleus] | several | - | - | -
MAR02585 | EPA + H+ + NADPH + O2 -> (18R)-HEPE + H2O + NADP+ | cytosol | 1.14.99.1 | PTGS2 or PTGS1 | -
Transport (ATP-Dependent) into Extracellular Space | (18R)-HEPE [cytosol] + ATP [cytosol] + H2O [cytosol] -> ADP [cytosol] + H+ [cytosol] + Pi [cytosol] + (18R)-HEPE [extracellular] | several | 3.6.3.44 | ABCC1 or ABCC4 | 18353444, 23945567
MAR02569 | EPA [cytosol] <-> EPA [endoplasmic reticulum] | several | - | - | -
MAR00308 | henicosanoic acid [extracellular] -> henicosanoic acid [cytosol] | several | - | SLC27A6 or FABP3 or SLC27A1 or CD36 or SLC27A3 or FABP2 or FABP1 or FABP7 or FABP5 or SLC27A4 or FABP6 or FABP4 or FABP12 or FABP9 | -
MAR00311 | ATP [cytosol] + H2O [cytosol] + henicosanoic acid [cytosol] -> ADP [cytosol] + H+ [cytosol] + henicosanoic acid [extracellular] + Pi [cytosol] | several | - | ABCA1 | -
MAR00187 | lauric acid [extracellular] -> lauric acid [cytosol] | several | - | SLC27A6 or FABP3 or SLC27A1 or CD36 or SLC27A3 or FABP2 or FABP1 or FABP7 or FABP5 or SLC27A4 or FABP6 or FABP4 or FABP12 or FABP9 | 12856180, 12883891, 11023036, 1554704, 18021224, 4553030, 793184, 8725559, 8781017, 12739169 Closed in the default model.
MAR00190 | ATP [cytosol] + H2O [cytosol] + lauric acid [cytosol] -> ADP [cytosol] + H+ [cytosol] + lauric acid [extracellular] + Pi [cytosol] | several | - | CA12 or CA2 or CA9 or CA14 or CA6 or CA1 or NAE1 or CA3 or ABCA1 or AP1G1 or CA4 or CA7 or CA5B or CA5A or CA8 or CA13 | 16858612
MAR00330 | lignocerate [extracellular] -> lignocerate [cytosol] | several | - | SLC27A6 or FABP3 or SLC27A1 or CD36 or SLC27A3 or FABP2 or FABP1 or FABP7 or FABP5 or SLC27A4 or FABP6 or FABP4 or FABP12 or FABP9 | 12856180, 12883891, 11023036, 1554704, 18021224, 4553030, 793184, 8725559, 8781017, 12739169 Closed in the default model.
MAR00335 | ATP [cytosol] + H2O [cytosol] + lignocerate [cytosol] -> ADP [cytosol] + H+ [cytosol] + lignocerate [extracellular] + Pi [cytosol] | several | - | ABCA1 | 16858612
MAR08946 | lignocerate [extracellular] + Na+ [extracellular] -> lignocerate [cytosol] + Na+ [cytosol] | several | 6.2.1.- | SLC27A6 or SLC27A1 or SLC27A3 or SLC27A4 | - Closed in the default model.
Lignocerate Transport by FATP | ATP [cytosol] + CoA [cytosol] + lignocerate [extracellular] -> AMP [cytosol] + PPi [cytosol] + tetracosanoyl-CoA [cytosol] | several | - | SLC27A1 or SLC27A2 | -
MAR03019 | tetracosanoyl-CoA [cytosol] <-> tetracosanoyl-CoA [peroxisome] | several | - | ABCD1 | -
Transport of Lignocericyl Coenzyme A from Cytosol to Peroxisome. | ATP [cytosol] + H2O [cytosol] + tetracosanoyl-CoA [cytosol] -> ADP [cytosol] + H+ [cytosol] + Pi [cytosol] + tetracosanoyl-CoA [peroxisome] | several | - | ABCD1 and ABCD2 | 17039367, 11248239, 18854420 Closed in the default model.
MAR00396 | linoleate [extracellular] -> linoleate [cytosol] | several | - | SLC27A6 or FABP3 or SLC27A1 or CD36 or SLC27A3 or FABP2 or FABP1 or FABP7 or FABP5 or SLC27A4 or FABP6 or FABP4 or FABP12 or FABP9 | 12883891, 12856180, 11023036, 1554704, 18021224, 4553030, 793184, 8725559, 8781017, 12739169 Closed in the default model.
MAR00399 | ATP [cytosol] + H2O [cytosol] + linoleate [cytosol] -> ADP [cytosol] + H+ [cytosol] + linoleate [extracellular] + Pi [cytosol] | several | - | ABCA1 | 16858612
Uptake of Linoleic Acid | ATP [cytosol] + CoA [cytosol] + linoleate [extracellular] -> AMP [cytosol] + linoleoyl-CoA [cytosol] + PPi [cytosol] | several | - | SLC27A4 | 10518211, 20086080, 12856180, 26635907
MAR03013 | ATP [cytosol] + H2O [cytosol] + linoleoyl-CoA [cytosol] -> ADP [cytosol] + H+ [cytosol] + linoleoyl-CoA [peroxisome] + Pi [cytosol] | several | - | IDH3G or PDZD4 or ABCD1 or SLC6A8 or PNCK or DUSP9 or SSR4 or SRPK3 or BCAP31 or PLXNB3 or L1CAM | 18619829
Transport Reaction | linoleoyl-CoA [cytosol] -> linoleoyl-CoA [endoplasmic reticulum] | several | 2.3.1.15 | - | 17466261 Closed in the default model.
MAR00236 | margaric acid [extracellular] -> margaric acid [cytosol] | several | - | SLC27A6 or FABP3 or SLC27A1 or CD36 or SLC27A3 or FABP2 or FABP1 or FABP7 or FABP5 or SLC27A4 or FABP6 or FABP4 or FABP12 or FABP9 | -
MAR00239 | ATP [cytosol] + H2O [cytosol] + margaric acid [cytosol] -> ADP [cytosol] + H+ [cytosol] + margaric acid [extracellular] + Pi [cytosol] | several | - | ABCA1 | -
MAR00304 | mead acid [extracellular] -> mead acid [cytosol] | several | - | SLC27A6 or FABP3 or SLC27A1 or CD36 or SLC27A3 or FABP2 or FABP1 or FABP7 or FABP5 or SLC27A4 or FABP6 or FABP4 or FABP12 or FABP9 | -
MAR00307 | ATP [cytosol] + H2O [cytosol] + mead acid [cytosol] -> ADP [cytosol] + H+ [cytosol] + mead acid [extracellular] + Pi [cytosol] | several | - | ABCA1 | -
MAR00195 | myristic acid [extracellular] -> myristic acid [cytosol] | several | - | SLC27A6 or FABP3 or SLC27A1 or CD36 or SLC27A3 or FABP2 or FABP1 or FABP7 or FABP5 or SLC27A4 or FABP6 or FABP4 or FABP12 or FABP9 | 12856180, 12883891, 11023036, 1554704, 18021224, 4553030, 793184, 8725559, 8781017, 12739169 Closed in the default model.
MAR00198 | ATP [cytosol] + H2O [cytosol] + myristic acid [cytosol] -> ADP [cytosol] + H+ [cytosol] + myristic acid [extracellular] + Pi [cytosol] | several | - | ABCA1 | 16858612
Uptake of Hexadecanoate | ATP [cytosol] + CoA [cytosol] + myristic acid [extracellular] -> AMP [cytosol] + myristoyl-CoA [cytosol] + PPi [cytosol] | several | - | - | 10518211, 20086080, 12856180, 26635907
MAR00017 | SMCFA-blood-pool -> 0.125 butyrate + 0.125 decanoic acid + 0.125 heptylic acid + 0.125 hexanoic acid + 0.125 nonanoic acid + 0.125 octanoic acid + 0.125 undecylic acid + 0.125 valeric acid | extracellular | - | - | - Closed in the default model.
MAR00179 | decanoic acid [extracellular] -> decanoic acid [cytosol] | several | - | SLC27A6 or FABP3 or SLC27A1 or CD36 or SLC27A3 or FABP2 or FABP1 or FABP7 or FABP5 or SLC27A4 or FABP6 or FABP4 or FABP12 or FABP9 | 12856180, 12883891, 11023036, 1554704, 18021224, 4553030, 793184, 8725559, 8781017, 12739169 Closed in the default model.
ATP-Binding Cassette (ABC) Tcdb:3.A.1.211.1 | ATP [cytosol] + decanoic acid [cytosol] + H2O [cytosol] -> ADP [cytosol] + decanoic acid [extracellular] + H+ [cytosol] + Pi [cytosol] | several | 1.3.1.27 | ABCA1 | 16858612
MAR00170 | heptylic acid [extracellular] -> heptylic acid [cytosol] | several | - | SLC27A6 or FABP3 or SLC27A1 or CD36 or SLC27A3 or FABP2 or FABP1 or FABP7 or FABP5 or SLC27A4 or FABP6 or FABP4 or FABP12 or FABP9 | - Closed in the default model.
MAR00167 | hexanoic acid [extracellular] <-> hexanoic acid [cytosol] | several | - | SLC27A6 or FABP3 or SLC27A1 or CD36 or SLC27A3 or FABP2 or FABP1 or FABP7 or FABP5 or SLC27A4 or FABP6 or FABP4 or FABP12 or FABP9 | -
MAR00176 | nonanoic acid [extracellular] <-> nonanoic acid [cytosol] | several | - | SLC27A6 or FABP3 or SLC27A1 or CD36 or SLC27A3 or FABP2 or FABP1 or FABP7 or FABP5 or SLC27A4 or FABP6 or FABP4 or FABP12 or FABP9 | -
MAR00173 | octanoic acid [extracellular] <-> octanoic acid [cytosol] | several | - | SLC27A6 or FABP3 or SLC27A1 or CD36 or SLC27A3 or FABP2 or FABP1 or FABP7 or FABP5 or SLC27A4 or FABP6 or FABP4 or FABP12 or FABP9 | -
MAR00183 | undecylic acid [extracellular] -> undecylic acid [cytosol] | several | - | SLC27A6 or FABP3 or SLC27A1 or CD36 or SLC27A3 or FABP2 or FABP1 or FABP7 or FABP5 or SLC27A4 or FABP6 or FABP4 or FABP12 or FABP9 | - Closed in the default model.
MAR00164 | valeric acid [extracellular] <-> valeric acid [cytosol] | several | - | SLC27A6 or FABP3 or SLC27A1 or CD36 or SLC27A3 or FABP2 or FABP1 or FABP7 or FABP5 or SLC27A4 or FABP6 or FABP4 or FABP12 or FABP9 | -
MAR00440 | phytanic acid [extracellular] -> phytanic acid [cytosol] | several | - | - | -
MAR03478 | phytanic acid [cytosol] -> phytanic acid [peroxisome] | several | - | - | -
MAR00470 | ATP [cytosol] + bile-PC pool [cytosol] + H2O [cytosol] -> ADP [cytosol] + bile-PC pool [extracellular] + H+ [cytosol] + Pi [cytosol] | several | - | ABCB4 | 12663868, 16622704, 17404808
MAR00770 | glucosylceramide pool [cytosol] <-> glucosylceramide pool [extracellular] | several | - | GLTP | -
Endocytosis of Glucosylceramide | ATP [Golgi apparatus] + glucosylceramide pool [extracellular] + H2O [Golgi apparatus] -> ADP [Golgi apparatus] + glucosylceramide pool [Golgi apparatus] + H+ [Golgi apparatus] + Pi [Golgi apparatus] | several | - | - | - Closed in the default model.
MAR08146 | glucosylceramide pool [cytosol] <-> glucosylceramide pool [Golgi apparatus] | several | - | CERT1 | -
Vesicle Transport of Glucosylceramide from Golgi to Extracellular | glucosylceramide pool [Golgi apparatus] -> glucosylceramide pool [extracellular] | several | - | - | -
Endocytosis of Glucosylceramide | ATP [lysosome] + glucosylceramide pool [extracellular] + H2O [lysosome] -> ADP [lysosome] + glucosylceramide pool [lysosome] + H+ [lysosome] + Pi [lysosome] | several | - | - | - Closed in the default model.
MAR00782 | sphingosine-1-phosphate [cytosol] -> sphingosine-1-phosphate [extracellular] | several | - | - | - Closed in the default model.
MAR03858 | D-lactate [extracellular] + H+ [extracellular] -> D-lactate [cytosol] + H+ [cytosol] | several | - | SLC16A8 or SLC16A6 or SLC16A7 or SLC16A3 or SLC16A1 or SLC16A4 or SLC16A5 | -
MAR08513 | D-lactate [cytosol] + H+ [cytosol] <-> D-lactate [mitochondria] + H+ [mitochondria] | several | - | SLC16A1 | -
MAR03959 | O2- [cytosol] -> O2- [extracellular] | several | - | - | - Closed in the default model.
MAR03964 | ATP + H2O -> ADP + H+ + Pi | cytosol | - | - | - Closed in the default model.
MAR04062 | pyridoxal [cytosol] <-> pyridoxal [extracellular] | several | - | - | 14977409, 4469603
MAR04063 | pyridoxal-phosphate [cytosol] <-> pyridoxal-phosphate [extracellular] | several | - | - | 14977409
MAR04249 | xanthurenate [cytosol] <-> xanthurenate [extracellular] | several | - | - | 18124509, 6027578
MAR04432 | methylimidazoleacetic acid [cytosol] <-> methylimidazoleacetic acid [extracellular] | several | - | - | -
MAR04847 | adenine [cytosol] -> adenine [extracellular] | several | - | SLC29A2 | 12838422, 168203, 3728675, 8438778, 12006583, 14747464, 16595656, 17187757, 17279066, 6778226, 7479738, 7419607, 1260500 Closed in the default model.
MAR04848 | hypoxanthine [cytosol] <-> hypoxanthine [extracellular] | several | - | SLC29A2 | 12838422, 168203, 3728675, 8438778, 12006583, 14747464, 16595656, 17187757, 17279066, 6778226, 7479738, 7419607, 1260500
MAR04873 | NH3 [cytosol] -> NH3 [extracellular] | several | - | RHAG | 3888072 Closed in the default model.
MAR04882 | uracil [cytosol] <-> uracil [extracellular] | several | - | SLC29A2 | 12838422, 168203, 3728675, 8438778, 12006583, 14747464, 16595656, 17187757, 17279066, 6778226, 7479738, 7419607, 1260500
MAR04885 | H2O [cytosol] -> H2O [extracellular] | several | - | AQP6 or SLC5A1 or AQP8 or AQP10 or AQP5 or AQP7 or AQP3 or AQP2 or AQP4 or AQP1 or AQP7B | 3888072, 4684694 Closed in the default model.
MAR04896 | O2 [cytosol] -> O2 [extracellular] | several | - | - | - Closed in the default model.
MAR04910 | 3 Na+ [extracellular] + Pi [extracellular] -> 3 Na+ [cytosol] + Pi [cytosol] | several | - | SLC17A2 or SLC17A3 or SLC17A1 or SLC34A1 or SLC17A4 or SLC34A2 | 12750889, 12759754, 12806205, 12811560 Closed in the default model.
MAR04911 | 3 Na+ [extracellular] + 2 Pi [extracellular] -> 3 Na+ [cytosol] + 2 Pi [cytosol] | several | - | SLC20A1 or SLC20A2 | -
MAR04912 | 2 Na+ [extracellular] + Pi [extracellular] -> 2 Na+ [cytosol] + Pi [cytosol] | several | - | SLC20A1 or SLC20A2 or SLC34A3 | -
MAR04919 | CO2 [cytosol] <-> CO2 [extracellular] | several | - | - | 3888072, 911815
MAR04938 | 3 Na+ [extracellular] + succinate [extracellular] -> 3 Na+ [cytosol] + succinate [cytosol] | several | - | SLC13A3 | 12739168, 12915942
MAR04939 | 2 Na+ [extracellular] + succinate [extracellular] -> 2 Na+ [cytosol] + succinate [cytosol] | several | - | SLC13A2 | - Closed in the default model.
MAR04947 | UTP [cytosol] -> UTP [extracellular] | several | - | - | 179827, 9305892 Closed in the default model.
MAR04948 | acetaldehyde [cytosol] <-> acetaldehyde [extracellular] | several | - | - | -
MAR04949 | urea [cytosol] <-> urea [extracellular] | several | - | AQP9 or SLC14A2 or SLC14A1 | 10505683, 10747366, 11546670, 12571750, 12856182, 8514890, 9124577
MAR08861 | H2O [cytosol] + urea [cytosol] <-> H2O [extracellular] + urea [extracellular] | several | - | SLC14A2 or SLC14A1 | -
MAR04969 | nicotinamide [cytosol] <-> nicotinamide [extracellular] | several | - | - | 17928533
MAR04980 | thymine [cytosol] <-> thymine [extracellular] | several | - | SLC29A2 | 12838422, 168203, 3728675, 8438778, 12006583, 14747464, 16595656, 17187757, 17279066, 6778226, 7479738, 7419607, 1260500
MAR04985 | guanine [cytosol] -> guanine [extracellular] | several | - | SLC29A2 | 12838422, 168203, 3728675, 8438778, 12006583, 14747464, 16595656, 17187757, 17279066, 6778226, 7479738, 7419607, 1260500 Closed in the default model.
MAR04990 | H2S [cytosol] <-> H2S [extracellular] | several | - | - | -
MAR04993 | pyridoxine [cytosol] <-> pyridoxine [extracellular] | several | - | - | 14977409
MAR04994 | spermidine [cytosol] <-> spermidine [extracellular] | several | - | SLC22A1 | 1526979
MAR04996 | glucosamine [extracellular] -> glucosamine [cytosol] | several | - | SLC2A1 or SLC2A2 or SLC2A4 | 12750891
MAR05000 | ethanol [cytosol] <-> ethanol [extracellular] | several | - | - | -
MAR05002 | ribitol [cytosol] <-> ribitol [extracellular] | several | - | - | 15234337
MAR05005 | bilirubin [extracellular] + Na+ [extracellular] -> bilirubin [cytosol] + Na+ [cytosol] | several | - | CP | 11023036, 1554704, 18021224, 4553030, 8725559 Closed in the default model.
MAR05009 | NO [cytosol] <-> NO [extracellular] | several | - | - | -
MAR05010 | pyridoxamine [cytosol] <-> pyridoxamine [extracellular] | several | - | - | 14977409
MAR05011 | methylglyoxal [cytosol] <-> methylglyoxal [extracellular] | several | - | - | -
MAR05020 | D-3-amino-isobutanoate [cytosol] -> D-3-amino-isobutanoate [extracellular] | several | - | - | -
MAR05023 | NH4+ [cytosol] -> NH4+ [extracellular] | several | - | RHAG | - Closed in the default model.
MAR05198 | albumin [cytosol] -> albumin [extracellular] | several | - | - | 15843442, 2396980, 3578517, 9160046 Closed in the default model.
MAR05197 | albumin [extracellular] -> albumin [lysosome] | several | - | - | 15843442, 2396980, 3578517, 9160046 Closed in the default model.
MAR05200 | antichymotrypsin [cytosol] -> antichymotrypsin [extracellular] | several | - | - | - Closed in the default model.
MAR05199 | antichymotrypsin [extracellular] -> antichymotrypsin [lysosome] | several | - | - | - Closed in the default model.
MAR05202 | antitrypsin [cytosol] <-> antitrypsin [extracellular] | several | - | - | 12023832, 15843442, 2396980, 3578517, 7544533, 9160046
MAR05201 | antitrypsin [extracellular] -> antitrypsin [lysosome] | several | - | - | 12023832, 15843442, 2396980, 3578517, 7544533, 9160046 Closed in the default model.
MAR05206 | apoA1 [cytosol] -> apoA1 [extracellular] | several | - | - | 15976321, 16680030 Closed in the default model.
MAR05204 | apoA1 [extracellular] -> apoA1 [lysosome] | several | - | - | 12006608 Closed in the default model.
MAR05213 | fibrinogen [cytosol] -> fibrinogen [extracellular] | several | - | - | 10766195, 11460506, 18676163, 2695254 Closed in the default model.
MAR05212 | fibrinogen [extracellular] -> fibrinogen [lysosome] | several | - | - | 10766195, 11460506, 18676163, 2695254 Closed in the default model.
MAR05215 | haptoglobin [cytosol] -> haptoglobin [extracellular] | several | - | - | - Closed in the default model.
MAR05214 | haptoglobin [extracellular] -> haptoglobin [lysosome] | several | - | - | - Closed in the default model.
MAR05216 | plasminogen [cytosol] -> plasminogen [extracellular] | several | - | - | - Closed in the default model.
MAR05217 | plasminogen [extracellular] -> plasminogen [lysosome] | several | - | - | - Closed in the default model.
MAR05219 | prothrombin [cytosol] -> prothrombin [extracellular] | several | - | - | - Closed in the default model.
MAR05218 | prothrombin [extracellular] -> prothrombin [lysosome] | several | - | - | - Closed in the default model.
MAR05221 | MAM00186c [cytosol] <-> MAM00186s [extracellular] | several | - | - | -
MAR05220 | MAM00186s [extracellular] -> MAM00186l [lysosome] | several | - | - | - Closed in the default model.
MAR05231 | LPL [cytosol] -> LPL [extracellular] | several | - | - | - Closed in the default model.
MAR05232 | HDL remnant [extracellular] -> HDL remnant [lysosome] | several | - | - | - Closed in the default model.
MAR05236 | HDL [endoplasmic reticulum] -> HDL [extracellular] | several | - | - | - Closed in the default model.
MAR05237 | LDL remnant [extracellular] -> LDL remnant [lysosome] | several | - | - | -
MAR05240 | LDL [endoplasmic reticulum] -> LDL [extracellular] | several | - | - | - Closed in the default model.
MAR05246 | chylomicron remnant [extracellular] -> chylomicron remnant [lysosome] | several | - | LDLR | -
MAR05295 | ATP [cytosol] + H2O [cytosol] + K+ [extracellular] + Na+ [cytosol] -> ADP [cytosol] + H+ [cytosol] + K+ [cytosol] + Na+ [extracellular] + Pi [cytosol] | several | 3.6.3.9 | (ATP1B4 and FXYD2 and ATP1A1) or (ATP1A2 and ATP1B2 and FXYD2) or (ATP1A2 and ATP1B3 and FXYD2) or (ATP1B4 and ATP1A3 and FXYD2) or (ATP1A3 and FXYD2 and ATP1B1) or (ATP1A3 and ATP1B2 and FXYD2) or (ATP1B3 and ATP1A3 and FXYD2) or (ATP1B4 and ATP1A4 and FXYD2) or (ATP1A4 and FXYD2 and ATP1B1) or (ATP1B2 and ATP1A4 and FXYD2) or (ATP1B3 and ATP1A4 and FXYD2) or (FXYD2 and ATP1B1 and ATP1A1) or (ATP1B2 and FXYD2 and ATP1A1) or (ATP1B3 and FXYD2 and ATP1A1) or (ATP1A2 and ATP1B4 and FXYD2) or (ATP1A2 and FXYD2 and ATP1B1) | 2835623, 6258180
MAR05296 | methanol [cytosol] <-> methanol [extracellular] | several | - | - | -
MAR05303 | ATP [cytosol] <-> ATP [extracellular] | several | - | - | 10913128, 11147574, 11557556, 12269403, 14613890, 15210701, 15958381, 17124168, 179827, 18697206, 3031070, 3244197, 9305892
MAR05413 | H+ [extracellular] + Pi [extracellular] -> H+ [cytosol] + Pi [cytosol] | several | - | SLC20A1 or SLC20A2 | -
MAR05429 | ATP [cytosol] + H2O [cytosol] + 2 K+ [extracellular] + 3 Na+ [cytosol] -> ADP [cytosol] + H+ [cytosol] + 2 K+ [cytosol] + 3 Na+ [extracellular] + Pi [cytosol] | several | - | (ATP1B4 and FXYD2 and ATP1A1) or (ATP1A2 and ATP1B2 and FXYD2) or (ATP1A2 and ATP1B3 and FXYD2) or (ATP1B4 and ATP1A3 and FXYD2) or (ATP1A3 and FXYD2 and ATP1B1) or (ATP1A3 and ATP1B2 and FXYD2) or (ATP1B3 and ATP1A3 and FXYD2) or (ATP1B4 and ATP1A4 and FXYD2) or (ATP1A4 and FXYD2 and ATP1B1) or (ATP1B2 and ATP1A4 and FXYD2) or (ATP1B3 and ATP1A4 and FXYD2) or (FXYD2 and ATP1B1 and ATP1A1) or (ATP1B2 and FXYD2 and ATP1A1) or (ATP1B3 and FXYD2 and ATP1A1) or (ATP1A2 and ATP1B4 and FXYD2) or (ATP1A2 and FXYD2 and ATP1B1) | -
MAR05430 | H+ [cytosol] + Na+ [extracellular] -> H+ [extracellular] + Na+ [cytosol] | several | - | SLC9A3 or SLC9A1 or SLC9A2 or SLC9A5 or SLC9A4 or SLC9A9 | - Closed in the default model.
MAR05433 | K+ [cytosol] -> K+ [extracellular] | several | - | (ABCC8 and KCNJ8) or (ABCC9 and KCNJ8) or (ABCC8 and KCNJ11) or (ABCC9 and KCNJ11) | - Closed in the default model.
MAR05435 | 2 Na+ [extracellular] + taurolithocholate [extracellular] -> 2 Na+ [cytosol] + taurolithocholate [cytosol] | several | - | SLC10A1 or SLC10A2 | 11076396, 11819755, 17404808, 6384004 Closed in the default model.
MAR05436 | glycolithocholate [extracellular] + 2 Na+ [extracellular] -> glycolithocholate [cytosol] + 2 Na+ [cytosol] | several | - | SLC10A1 or SLC10A2 | 11076396, 11819755, 17404808, 6384004 Closed in the default model.

Subsystem: Transport reactions